Fatty acid oxidation in Homo sapiens (part 6 of 9)
Subsystem of ecModel (SysBioChalmers/EnzymeConstrained_humanModels), a genome-scale metabolic model of Homo sapiens. It holds 1451 reactions and 73 genes.

reaction | equation | compartment | EC | gene rule | PMID
Fatty Acid Beta Oxidation (C18:4->C16:4), Peroxisomal (No1) | CoA [peroxisome] + H2O [peroxisome] + NAD+ [peroxisome] + O2 [peroxisome] + (6Z,9Z,12Z,15Z)-octadecatetraenoyl-CoA [peroxisome] + 1.5288e-07 prot_Q08426 [extracellular] + 1.5288e-07 prot_Q15067 [extracellular] + 1.5288e-07 prot_P09110 [extracellular] + 1.5288e-07 prot_P51659 [extracellular] => acetyl-CoA [peroxisome] + H+ [peroxisome] + H2O2 [peroxisome] + NADH [peroxisome] + 4,7,10,13-Hexadecatetraenoyl Coenzyme A [peroxisome] | several | - | ACAA1 and EHHADH and HSD17B4 and ACOX1 | -
Fatty Acid Beta Oxidation (C16:4->C16:5), Peroxisomal (No1) | O2 [peroxisome] + 4,7,10,13-Hexadecatetraenoyl Coenzyme A [peroxisome] + 12.8601 prot_Q15067 [extracellular] => H2O2 [peroxisome] + 2,4,7,10,13-Hexadecapentaenoyl Coenzyme A [peroxisome] | several | - | ACOX1 | -
Fatty Acid Beta Oxidation (C16:5->C16:4), Peroxisomal (No1) | H+ [peroxisome] + NADPH [peroxisome] + 2,4,7,10,13-Hexadecapentaenoyl Coenzyme A [peroxisome] + 2.924e-05 prot_Q9NUI1 [extracellular] => NADP+ [peroxisome] + 3,7,10,13-Hexadecatetraenoyl Coenzyme A [peroxisome] | several | - | DECR2 | -
Isomerization (C16:4), Peroxisomal (arm) | 3,7,10,13-Hexadecatetraenoyl Coenzyme A => pmet_FAOXC164x | peroxisome | - | EHHADH or ECI2 | -
Isomerization (C16:4), Peroxisomal (No1) | 1.5288e-07 prot_Q08426 [extracellular] + pmet_FAOXC164x [peroxisome] => 2,7,10,13-Hexadecatetraenoyl Coenzyme A [peroxisome] | several | - | EHHADH | -
Fatty Acid Beta Oxidation (C16:4->C14:3), Peroxisomal (No1) | CoA [peroxisome] + H2O [peroxisome] + NAD+ [peroxisome] + 2,7,10,13-Hexadecatetraenoyl Coenzyme A [peroxisome] + 1.5288e-07 prot_Q08426 [extracellular] + 1.5288e-07 prot_P09110 [extracellular] + 1.5288e-07 prot_P51659 [extracellular] => acetyl-CoA [peroxisome] + H+ [peroxisome] + NADH [peroxisome] + 5,8,11-Tetradecatrienoyl Coenzyme A [peroxisome] | several | - | ACAA1 and EHHADH and HSD17B4 | -
Fatty Acid Beta Oxidation (C14:3->C12:3), Peroxisomal (No1) | CoA [peroxisome] + H2O [peroxisome] + NAD+ [peroxisome] + O2 [peroxisome] + 5,8,11-Tetradecatrienoyl Coenzyme A [peroxisome] + 1.5288e-07 prot_Q08426 [extracellular] + 1.5288e-07 prot_Q15067 [extracellular] + 1.5288e-07 prot_P09110 [extracellular] + 1.5288e-07 prot_P51659 [extracellular] => acetyl-CoA [peroxisome] + H+ [peroxisome] + H2O2 [peroxisome] + NADH [peroxisome] + 3,6,9-Dodecatrienoyl Coenzyme A [peroxisome] | several | - | ACAA1 and EHHADH and HSD17B4 and ACOX1 | -
Isomerization (C12:3), Peroxisomal (arm) | 3,6,9-Dodecatrienoyl Coenzyme A => pmet_FAOXC123x | peroxisome | - | EHHADH or ECI2 | -
Isomerization (C12:3), Peroxisomal (No1) | 1.5288e-07 prot_Q08426 [extracellular] + pmet_FAOXC123x [peroxisome] => 2,6,9-Dodecatrienoyl Coenzyme A [peroxisome] | several | - | EHHADH | -
Fatty Acid Beta Oxidation (C12:3->C10:2), Peroxisomal (No1) | CoA [peroxisome] + H2O [peroxisome] + NAD+ [peroxisome] + 2,6,9-Dodecatrienoyl Coenzyme A [peroxisome] + 1.5288e-07 prot_Q08426 [extracellular] + 1.5288e-07 prot_P09110 [extracellular] + 1.5288e-07 prot_P51659 [extracellular] => acetyl-CoA [peroxisome] + H+ [peroxisome] + NADH [peroxisome] + 4,7-Decadienoyl Coenzyme A [peroxisome] | several | - | ACAA1 and EHHADH and HSD17B4 | -
Fatty Acid Beta Oxidation (C10:2->C10:3), Peroxisomal (No1) | O2 [peroxisome] + 4,7-Decadienoyl Coenzyme A [peroxisome] + 12.8601 prot_Q15067 [extracellular] => H2O2 [peroxisome] + 2,4,7-Decatrienoyl Coenzyme A [peroxisome] | several | - | ACOX1 | -
Fatty Acid Beta Oxidation (C10:3->C10:2), Peroxisomal (No1) | H+ [peroxisome] + NADPH [peroxisome] + 2,4,7-Decatrienoyl Coenzyme A [peroxisome] + 2.924e-05 prot_Q9NUI1 [extracellular] => NADP+ [peroxisome] + 3,7-Decadienoyl Coenzyme A [peroxisome] | several | - | DECR2 | -
Isomerization (C10:2), Peroxisomal (arm) | 3,7-Decadienoyl Coenzyme A => pmet_FAOXC102x | peroxisome | - | EHHADH or ECI2 | -
Isomerization (C10:2), Peroxisomal (No1) | 1.5288e-07 prot_Q08426 [extracellular] + pmet_FAOXC102x [peroxisome] => 2,7-Decadienoyl Coenzyme A [peroxisome] | several | - | EHHADH | -
Fatty Acid Beta Oxidation (C10:2->C8:1), Peroxisomal (No1) | CoA [peroxisome] + H2O [peroxisome] + NAD+ [peroxisome] + 2,7-Decadienoyl Coenzyme A [peroxisome] + 1.5288e-07 prot_Q08426 [extracellular] + 1.5288e-07 prot_P09110 [extracellular] + 1.5288e-07 prot_P51659 [extracellular] => acetyl-CoA [peroxisome] + H+ [peroxisome] + NADH [peroxisome] + 5-Octenoyl Coenzyme A [peroxisome] | several | - | ACAA1 and EHHADH and HSD17B4 | -
Fatty Acid Beta Oxidation (C8:1->C6:1), Peroxisomal (No1) | CoA [peroxisome] + H2O [peroxisome] + NAD+ [peroxisome] + O2 [peroxisome] + 5-Octenoyl Coenzyme A [peroxisome] + 1.5288e-07 prot_Q08426 [extracellular] + 1.5288e-07 prot_Q15067 [extracellular] + 1.5288e-07 prot_P09110 [extracellular] + 1.5288e-07 prot_P51659 [extracellular] => acetyl-CoA [peroxisome] + H+ [peroxisome] + H2O2 [peroxisome] + NADH [peroxisome] + 3-Hexenoyl Coenzyme A [peroxisome] | several | - | ACAA1 and EHHADH and HSD17B4 and ACOX1 | -
Isomerization (C6:1), Peroxisomal (arm) | 3-Hexenoyl Coenzyme A => pmet_FAOXC61x | peroxisome | - | EHHADH or ECI2 | -
Isomerization (C6:1), Peroxisomal (No1) | 1.5288e-07 prot_Q08426 [extracellular] + pmet_FAOXC61x [peroxisome] => (2E)-hexenoyl-CoA [peroxisome] | several | - | EHHADH | -
Fatty Acid Beta Oxidation (C6:1->C4:0), Peroxisomal (No1) | (2E)-hexenoyl-CoA [peroxisome] + CoA [peroxisome] + H2O [peroxisome] + NAD+ [peroxisome] + 1.5288e-07 prot_Q08426 [extracellular] + 1.5288e-07 prot_P09110 [extracellular] + 1.5288e-07 prot_P51659 [extracellular] => acetyl-CoA [peroxisome] + butyryl-CoA [peroxisome] + H+ [peroxisome] + NADH [peroxisome] | several | - | ACAA1 and EHHADH and HSD17B4 | -
Isomerization (C6:1), Peroxisomal (No2) | 1.0175e-05 prot_O75521 [extracellular] + pmet_FAOXC61x [peroxisome] => (2E)-hexenoyl-CoA [peroxisome] | several | - | ECI2 | -
Isomerization (C10:2), Peroxisomal (No2) | 1.0175e-05 prot_O75521 [extracellular] + pmet_FAOXC102x [peroxisome] => 2,7-Decadienoyl Coenzyme A [peroxisome] | several | - | ECI2 | -
Isomerization (C12:3), Peroxisomal (No2) | 1.0175e-05 prot_O75521 [extracellular] + pmet_FAOXC123x [peroxisome] => 2,6,9-Dodecatrienoyl Coenzyme A [peroxisome] | several | - | ECI2 | -
Isomerization (C16:4), Peroxisomal (No2) | 1.0175e-05 prot_O75521 [extracellular] + pmet_FAOXC164x [peroxisome] => 2,7,10,13-Hexadecatetraenoyl Coenzyme A [peroxisome] | several | - | ECI2 | -
Beta Oxidation of Long Chain Fatty Acid (No2) | 1.4172e-06 prot_Q15067 [extracellular] + 1.4172e-06 prot_P09110 [extracellular] + 1.4172e-06 prot_P51659 [extracellular] + pmet_FAOXC2051843x [peroxisome] => acetyl-CoA [peroxisome] + H+ [peroxisome] + NADH [peroxisome] + (6Z,9Z,12Z,15Z)-octadecatetraenoyl-CoA [peroxisome] | several | - | ACAA1 and HSD17B4 and ACOX1 | -
Beta Oxidation of Long Chain Fatty Acid (No2) | 1.5288e-07 prot_Q08426 [extracellular] + 1.5288e-07 prot_Q15067 [extracellular] + 1.5288e-07 prot_P09110 [extracellular] + pmet_FAOXC2252053x [peroxisome] => acetyl-CoA [peroxisome] + H+ [peroxisome] + H2O2 [peroxisome] + NADH [peroxisome] + (5Z,8Z,11Z,14Z,17Z)-eicosapentaenoyl-CoA [peroxisome] | several | - | ACAA1 and EHHADH and ACOX1 | -
Fatty Acid Beta Oxidation (C22:5->C22:6), Peroxisomal (No1) | (4Z,7Z,10Z,13Z,16Z)-docosapentaenoyl-CoA [peroxisome] + O2 [peroxisome] + 12.8601 prot_Q15067 [extracellular] => H2O2 [peroxisome] + 2,4,7,10,13,16-Docosahexenoyl Coenzyme A [peroxisome] | several | - | ACOX1 | -
Fatty Acid Beta Oxidation (C22:6->C22:5), Peroxisomal (No1) | H+ [peroxisome] + NADPH [peroxisome] + 2,4,7,10,13,16-Docosahexenoyl Coenzyme A [peroxisome] + 2.924e-05 prot_Q9NUI1 [extracellular] => NADP+ [peroxisome] + 3,7,10,13,16-Docosapentenoyl Coenzyme A [peroxisome] | several | - | DECR2 | -
Isomerization (C22:5), Peroxisomal (arm) | 3,7,10,13,16-Docosapentenoyl Coenzyme A => pmet_FAOXC225x | peroxisome | - | EHHADH or ECI2 | -
Isomerization (C22:5), Peroxisomal (No1) | 1.5288e-07 prot_Q08426 [extracellular] + pmet_FAOXC225x [peroxisome] => 2,7,10,13,16-Docosapentenoyl Coenzyme A [peroxisome] | several | - | EHHADH | -
Fatty Acid Beta Oxidation (C22:5->C20:4), Peroxisomal (No1) | CoA [peroxisome] + H2O [peroxisome] + NAD+ [peroxisome] + 2,7,10,13,16-Docosapentenoyl Coenzyme A [peroxisome] + 1.5288e-07 prot_Q08426 [extracellular] + 1.5288e-07 prot_P09110 [extracellular] + 1.5288e-07 prot_P51659 [extracellular] => acetyl-CoA [peroxisome] + H+ [peroxisome] + NADH [peroxisome] + 5,8,11,14-Eicosatetraenoyl Coenzyme A [peroxisome] | several | - | ACAA1 and EHHADH and HSD17B4 | -
Fatty Acid Beta Oxidation (C20:4->C20:5), Peroxisomal (No1) | O2 [peroxisome] + 5,8,11,14-Eicosatetraenoyl Coenzyme A [peroxisome] + 12.8601 prot_Q15067 [extracellular] => H2O2 [peroxisome] + 2,5,8,11,14-Eicosapentaenoyl Coenzyme A [peroxisome] | several | - | ACOX1 | -
Fatty Acid Beta Oxidation (C20:5->C18:4), Peroxisomal (No1) | CoA [peroxisome] + H2O [peroxisome] + NAD+ [peroxisome] + 2,5,8,11,14-Eicosapentaenoyl Coenzyme A [peroxisome] + 1.5288e-07 prot_Q08426 [extracellular] + 1.5288e-07 prot_P09110 [extracellular] + 1.5288e-07 prot_P51659 [extracellular] => acetyl-CoA [peroxisome] + H+ [peroxisome] + NADH [peroxisome] + 3,6,9,12-Octadecatetraenoyl Coenzyme A [peroxisome] | several | - | ACAA1 and EHHADH and HSD17B4 | -
Isomerization (C18:4), Peroxisomal (arm) | 3,6,9,12-Octadecatetraenoyl Coenzyme A => pmet_FAOXC184x | peroxisome | - | EHHADH or ECI2 | -
Isomerization (C18:4), Peroxisomal (No1) | 1.5288e-07 prot_Q08426 [extracellular] + pmet_FAOXC184x [peroxisome] => 2,6,9,12-Octadecatetraenoyl Coenzyme A [peroxisome] | several | - | EHHADH | -
Fatty Acid Beta Oxidation (C18:4->C16:3), Peroxisomal (No1) | CoA [peroxisome] + H2O [peroxisome] + NAD+ [peroxisome] + 2,6,9,12-Octadecatetraenoyl Coenzyme A [peroxisome] + 1.5288e-07 prot_Q08426 [extracellular] + 1.5288e-07 prot_P09110 [extracellular] + 1.5288e-07 prot_P51659 [extracellular] => acetyl-CoA [peroxisome] + H+ [peroxisome] + NADH [peroxisome] + 4,7,10-Hexadecatrienoyl Coenzyme A [peroxisome] | several | - | ACAA1 and EHHADH and HSD17B4 | -
Fatty Acid Beta Oxidation (C16:3->C16:4), Peroxisomal (No1) | O2 [peroxisome] + 4,7,10-Hexadecatrienoyl Coenzyme A [peroxisome] + 12.8601 prot_Q15067 [extracellular] => H2O2 [peroxisome] + 2,4,7,10-Hexadecatetraenoyl Coenzyme A [peroxisome] | several | - | ACOX1 | -
Fatty Acid Beta Oxidation (C16:4->C16:3), Peroxisomal (No1) | H+ [peroxisome] + NADPH [peroxisome] + 2,4,7,10-Hexadecatetraenoyl Coenzyme A [peroxisome] + 2.924e-05 prot_Q9NUI1 [extracellular] => NADP+ [peroxisome] + 3,7,10-Hexadecatrienoyl Coenzyme A [peroxisome] | several | - | DECR2 | -
Isomerization (C16:3), Peroxisomal (arm) | 3,7,10-Hexadecatrienoyl Coenzyme A => pmet_FAOXC163x | peroxisome | - | EHHADH or ECI2 | -
Isomerization (C16:3), Peroxisomal (No1) | 1.5288e-07 prot_Q08426 [extracellular] + pmet_FAOXC163x [peroxisome] => 2,7,10-Hexadecatrienoyl Coenzyme A [peroxisome] | several | - | EHHADH | -
Fatty Acid Beta Oxidation (C16:3->C14:2), Peroxisomal (No1) | CoA [peroxisome] + H2O [peroxisome] + NAD+ [peroxisome] + 2,7,10-Hexadecatrienoyl Coenzyme A [peroxisome] + 1.5288e-07 prot_Q08426 [extracellular] + 1.5288e-07 prot_P09110 [extracellular] + 1.5288e-07 prot_P51659 [extracellular] => acetyl-CoA [peroxisome] + H+ [peroxisome] + NADH [peroxisome] + 5,8-Tetradecadienoyl Coenzyme A [peroxisome] | several | - | ACAA1 and EHHADH and HSD17B4 | -
Fatty Acid Beta Oxidation (C14:2->C12:2), Peroxisomal (No1) | CoA [peroxisome] + H2O [peroxisome] + NAD+ [peroxisome] + O2 [peroxisome] + 5,8-Tetradecadienoyl Coenzyme A [peroxisome] + 1.5288e-07 prot_Q08426 [extracellular] + 1.5288e-07 prot_Q15067 [extracellular] + 1.5288e-07 prot_P09110 [extracellular] + 1.5288e-07 prot_P51659 [extracellular] => acetyl-CoA [peroxisome] + H+ [peroxisome] + H2O2 [peroxisome] + NADH [peroxisome] + 3,6-Dodecadienoyl Coenzyme A [peroxisome] | several | - | ACAA1 and EHHADH and HSD17B4 and ACOX1 | -
Isomerization (C12:2), Peroxisomal (arm) | 3,6-Dodecadienoyl Coenzyme A => pmet_FAOXC122x | peroxisome | - | EHHADH or ECI2 | -
Isomerization (C12:2), Peroxisomal (No1) | 1.5288e-07 prot_Q08426 [extracellular] + pmet_FAOXC122x [peroxisome] => 2,6-Dodecadienoyl Coenzyme A [peroxisome] | several | - | EHHADH | -
Fatty Acid Beta Oxidation (C12:2->C10:1), Peroxisomal (No1) | CoA [peroxisome] + H2O [peroxisome] + NAD+ [peroxisome] + 2,6-Dodecadienoyl Coenzyme A [peroxisome] + 1.5288e-07 prot_Q08426 [extracellular] + 1.5288e-07 prot_P09110 [extracellular] + 1.5288e-07 prot_P51659 [extracellular] => 4-cis-decenoyl-CoA [peroxisome] + acetyl-CoA [peroxisome] + H+ [peroxisome] + NADH [peroxisome] | several | - | ACAA1 and EHHADH and HSD17B4 | -
RE1519X (arm) | 4-cis-decenoyl-CoA + FAD => pmet_RE1519X | peroxisome | - | ACOX3 or ACOX1 | -
RE1519X (No1) | 12.8601 prot_O15254 [extracellular] + pmet_RE1519X [peroxisome] => 2-trans-4-cis-decadienoyl-CoA [peroxisome] + FADH2 [peroxisome] | several | - | ACOX3 | -
Fatty Acid Beta Oxidation (C10:2->C10:1), Peroxisomal (No1) | 2-trans-4-cis-decadienoyl-CoA [peroxisome] + H+ [peroxisome] + NADPH [peroxisome] + 2.924e-05 prot_Q9NUI1 [extracellular] => NADP+ [peroxisome] + trans-3-decenoyl-CoA [peroxisome] | several | - | DECR2 | -
RE1519X (reversible) (arm) | 2-trans-4-cis-decadienoyl-CoA + FADH2 => pmet_RE1519X_REV | peroxisome | - | ACOX3 or ACOX1 | -
RE1519X (reversible) (No1) | 12.8601 prot_O15254 [extracellular] + pmet_RE1519X_REV [peroxisome] => 4-cis-decenoyl-CoA [peroxisome] + FAD [peroxisome] | several | - | ACOX3 | -
Fatty Acid Beta Oxidation (C10:1->C10:2), Peroxisomal (No1) | 4-cis-decenoyl-CoA [peroxisome] + O2 [peroxisome] + 12.8601 prot_Q15067 [extracellular] => 2-trans-4-cis-decadienoyl-CoA [peroxisome] + H2O2 [peroxisome] | several | - | ACOX1 | -
RE1519X (reversible) (No2) | 12.8601 prot_Q15067 [extracellular] + pmet_RE1519X_REV [peroxisome] => 4-cis-decenoyl-CoA [peroxisome] + FAD [peroxisome] | several | - | ACOX1 | -
RE1519X (No2) | 12.8601 prot_Q15067 [extracellular] + pmet_RE1519X [peroxisome] => 2-trans-4-cis-decadienoyl-CoA [peroxisome] + FADH2 [peroxisome] | several | - | ACOX1 | -
Isomerization (C12:2), Peroxisomal (No2) | 1.0175e-05 prot_O75521 [extracellular] + pmet_FAOXC122x [peroxisome] => 2,6-Dodecadienoyl Coenzyme A [peroxisome] | several | - | ECI2 | -
Isomerization (C16:3), Peroxisomal (No2) | 1.0175e-05 prot_O75521 [extracellular] + pmet_FAOXC163x [peroxisome] => 2,7,10-Hexadecatrienoyl Coenzyme A [peroxisome] | several | - | ECI2 | -
Isomerization (C18:4), Peroxisomal (No2) | 1.0175e-05 prot_O75521 [extracellular] + pmet_FAOXC184x [peroxisome] => 2,6,9,12-Octadecatetraenoyl Coenzyme A [peroxisome] | several | - | ECI2 | -
Isomerization (C22:5), Peroxisomal (No2) | 1.0175e-05 prot_O75521 [extracellular] + pmet_FAOXC225x [peroxisome] => 2,7,10,13,16-Docosapentenoyl Coenzyme A [peroxisome] | several | - | ECI2 | -
Beta Oxidation of Long Chain Fatty Acid (No2) | 1.5288e-07 prot_Q08426 [extracellular] + 1.5288e-07 prot_Q15067 [extracellular] + 1.5288e-07 prot_P09110 [extracellular] + pmet_FAOXC2452256x [peroxisome] => (4Z,7Z,10Z,13Z,16Z)-docosapentaenoyl-CoA [peroxisome] + acetyl-CoA [peroxisome] + H+ [peroxisome] + H2O2 [peroxisome] + NADH [peroxisome] | several | - | ACAA1 and EHHADH and ACOX1 | -
Beta Oxidation of Long Chain Fatty Acid (arm) | (6Z,9Z,12Z,15Z,18Z,21Z)-tetracosahexaenoyl-CoA + CoA + H2O + NAD+ + O2 => pmet_FAOXC246226x | peroxisome | - | (ACAA1 and HSD17B4 and ACOX1) or (ACAA1 and EHHADH and ACOX1) | -
Beta Oxidation of Long Chain Fatty Acid (No1) | 1.4172e-06 prot_Q15067 [extracellular] + 1.4172e-06 prot_P09110 [extracellular] + 1.4172e-06 prot_P51659 [extracellular] + pmet_FAOXC246226x [peroxisome] => (4Z,7Z,10Z,13Z,16Z,19Z)-docosahexaenoyl-CoA [peroxisome] + acetyl-CoA [peroxisome] + H+ [peroxisome] + H2O2 [peroxisome] + NADH [peroxisome] | several | - | ACAA1 and HSD17B4 and ACOX1 | -
Beta Oxidation of Long Chain Fatty Acid (arm) | (4Z,7Z,10Z,13Z,16Z,19Z)-docosahexaenoyl-CoA + CoA + H2O + NAD+ => pmet_FAOXC226205x | peroxisome | - | (ACAA1 and HSD17B4 and ACOX1) or (ACAA1 and EHHADH and ACOX1) | -
Beta Oxidation of Long Chain Fatty Acid (No1) | 1.4172e-06 prot_Q15067 [extracellular] + 1.4172e-06 prot_P09110 [extracellular] + 1.4172e-06 prot_P51659 [extracellular] + pmet_FAOXC226205x [peroxisome] => acetyl-CoA [peroxisome] + H+ [peroxisome] + NADH [peroxisome] + (5Z,8Z,11Z,14Z,17Z)-eicosapentaenoyl-CoA [peroxisome] | several | - | ACAA1 and HSD17B4 and ACOX1 | -
Beta Oxidation of Long Chain Fatty Acid (No2) | 1.5288e-07 prot_Q08426 [extracellular] + 1.5288e-07 prot_Q15067 [extracellular] + 1.5288e-07 prot_P09110 [extracellular] + pmet_FAOXC226205x [peroxisome] => acetyl-CoA [peroxisome] + H+ [peroxisome] + NADH [peroxisome] + (5Z,8Z,11Z,14Z,17Z)-eicosapentaenoyl-CoA [peroxisome] | several | - | ACAA1 and EHHADH and ACOX1 | -
Beta Oxidation of Long Chain Fatty Acid (No2) | 1.5288e-07 prot_Q08426 [extracellular] + 1.5288e-07 prot_Q15067 [extracellular] + 1.5288e-07 prot_P09110 [extracellular] + pmet_FAOXC246226x [peroxisome] => (4Z,7Z,10Z,13Z,16Z,19Z)-docosahexaenoyl-CoA [peroxisome] + acetyl-CoA [peroxisome] + H+ [peroxisome] + H2O2 [peroxisome] + NADH [peroxisome] | several | - | ACAA1 and EHHADH and ACOX1 | -
Beta Oxidation of Long Chain Fatty Acid (arm) | CoA + H2O + hexacosanoyl-CoA + NAD+ + O2 => pmet_FAOXC260240x | peroxisome | - | (ACAA1 and HSD17B4 and ACOX1) or (ACAA1 and EHHADH and ACOX1) | -
Beta Oxidation of Long Chain Fatty Acid (No1) | 1.4172e-06 prot_Q15067 [extracellular] + 1.4172e-06 prot_P09110 [extracellular] + 1.4172e-06 prot_P51659 [extracellular] + pmet_FAOXC260240x [peroxisome] => acetyl-CoA [peroxisome] + H+ [peroxisome] + H2O2 [peroxisome] + NADH [peroxisome] + tetracosanoyl-CoA [peroxisome] | several | - | ACAA1 and HSD17B4 and ACOX1 | -
Beta Oxidation of Long Chain Fatty Acid (arm) | 2 CoA + 2 H2O + 2 NAD+ + 2 O2 + tetracosanoyl-CoA => pmet_FAOXC240200x | peroxisome | - | (ACAA1 and HSD17B4 and ACOX1) or (ACAA1 and EHHADH and ACOX1) | -
Beta Oxidation of Long Chain Fatty Acid (No1) | 1.4172e-06 prot_Q15067 [extracellular] + 1.4172e-06 prot_P09110 [extracellular] + 1.4172e-06 prot_P51659 [extracellular] + pmet_FAOXC240200x [peroxisome] => 2 acetyl-CoA [peroxisome] + eicosanoyl-CoA [peroxisome] + 2 H+ [peroxisome] + 2 H2O2 [peroxisome] + 2 NADH [peroxisome] | several | - | ACAA1 and HSD17B4 and ACOX1 | -
Beta Oxidation of Long Chain Fatty Acid (arm) | CoA + eicosanoyl-CoA + H2O + NAD+ + O2 => pmet_FAOXC200180x | peroxisome | - | (ACAA1 and HSD17B4 and ACOX1) or (ACAA1 and EHHADH and ACOX1) | -
Beta Oxidation of Long Chain Fatty Acid (No1) | 1.4172e-06 prot_Q15067 [extracellular] + 1.4172e-06 prot_P09110 [extracellular] + 1.4172e-06 prot_P51659 [extracellular] + pmet_FAOXC200180x [peroxisome] => acetyl-CoA [peroxisome] + H+ [peroxisome] + H2O2 [peroxisome] + NADH [peroxisome] + stearoyl-CoA [peroxisome] | several | - | ACAA1 and HSD17B4 and ACOX1 | -
Beta Oxidation of Long Chain Fatty Acid (arm) | CoA + H2O + NAD+ + O2 + stearoyl-CoA => pmet_FAOXC180x | peroxisome | - | (ACAA1 and HSD17B4 and ACOX1) or (ACAA1 and EHHADH and ACOX1) | -
Beta Oxidation of Long Chain Fatty Acid (No1) | 1.4172e-06 prot_Q15067 [extracellular] + 1.4172e-06 prot_P09110 [extracellular] + 1.4172e-06 prot_P51659 [extracellular] + pmet_FAOXC180x [peroxisome] => acetyl-CoA [peroxisome] + H+ [peroxisome] + H2O2 [peroxisome] + NADH [peroxisome] + palmitoyl-CoA [peroxisome] | several | - | ACAA1 and HSD17B4 and ACOX1 | -
Beta Oxidation of Long Chain Fatty Acid (No2) | 1.5288e-07 prot_Q08426 [extracellular] + 1.5288e-07 prot_Q15067 [extracellular] + 1.5288e-07 prot_P09110 [extracellular] + pmet_FAOXC180x [peroxisome] => acetyl-CoA [peroxisome] + H+ [peroxisome] + H2O2 [peroxisome] + NADH [peroxisome] + palmitoyl-CoA [peroxisome] | several | - | ACAA1 and EHHADH and ACOX1 | -
Beta Oxidation of Long Chain Fatty Acid (No2) | 1.5288e-07 prot_Q08426 [extracellular] + 1.5288e-07 prot_Q15067 [extracellular] + 1.5288e-07 prot_P09110 [extracellular] + pmet_FAOXC200180x [peroxisome] => acetyl-CoA [peroxisome] + H+ [peroxisome] + H2O2 [peroxisome] + NADH [peroxisome] + stearoyl-CoA [peroxisome] | several | - | ACAA1 and EHHADH and ACOX1 | -
Beta Oxidation of Long Chain Fatty Acid (No2) | 3.0575e-07 prot_Q08426 [extracellular] + 3.0575e-07 prot_Q15067 [extracellular] + 3.0575e-07 prot_P09110 [extracellular] + pmet_FAOXC240200x [peroxisome] => 2 acetyl-CoA [peroxisome] + eicosanoyl-CoA [peroxisome] + 2 H+ [peroxisome] + 2 H2O2 [peroxisome] + 2 NADH [peroxisome] | several | - | ACAA1 and EHHADH and ACOX1 | -
Fatty Acid Beta Oxidation (C24->C22), Peroxisomal (No1) | CoA [peroxisome] + H2O [peroxisome] + NAD+ [peroxisome] + O2 [peroxisome] + tetracosanoyl-CoA [peroxisome] + 1.5288e-07 prot_Q08426 [extracellular] + 1.5288e-07 prot_Q15067 [extracellular] + 1.5288e-07 prot_P09110 [extracellular] + 1.5288e-07 prot_P51659 [extracellular] => acetyl-CoA [peroxisome] + docosanoyl-CoA [peroxisome] + H+ [peroxisome] + H2O2 [peroxisome] + NADH [peroxisome] | several | - | ACAA1 and EHHADH and HSD17B4 and ACOX1 | -
Fatty Acid Beta Oxidation (C22->C20), Peroxisomal (No1) | CoA [peroxisome] + docosanoyl-CoA [peroxisome] + H2O [peroxisome] + NAD+ [peroxisome] + O2 [peroxisome] + 1.5288e-07 prot_Q08426 [extracellular] + 1.5288e-07 prot_Q15067 [extracellular] + 1.5288e-07 prot_P09110 [extracellular] + 1.5288e-07 prot_P51659 [extracellular] => acetyl-CoA [peroxisome] + eicosanoyl-CoA [peroxisome] + H+ [peroxisome] + H2O2 [peroxisome] + NADH [peroxisome] | several | - | ACAA1 and EHHADH and HSD17B4 and ACOX1 | -
Beta Oxidation of Long Chain Fatty Acid (No2) | 1.5288e-07 prot_Q08426 [extracellular] + 1.5288e-07 prot_Q15067 [extracellular] + 1.5288e-07 prot_P09110 [extracellular] + pmet_FAOXC260240x [peroxisome] => acetyl-CoA [peroxisome] + H+ [peroxisome] + H2O2 [peroxisome] + NADH [peroxisome] + tetracosanoyl-CoA [peroxisome] | several | - | ACAA1 and EHHADH and ACOX1 | -
Lecithin-Cholesterol Acyltransferase (No1) | cholesterol + PC-LD pool + 3.3102e-06 prot_P04180 => cholesterol-ester pool + 2-lysolecithin pool | extracellular | - | LCAT | -
Long-Chain-Fatty-Acid---Coa Ligase (arm) | ATP + CoA + palmitolate => pmet_r1251 | endoplasmic reticulum | - | ACSL4 or ACSL3 or ACSBG2 or SLC27A2 or ACSL1 or ACSL6 or ACSL5 | -
Long-Chain-Fatty-Acid---Coa Ligase (No1) | 0.0095785 prot_O60488 [extracellular] + pmet_r1251 [endoplasmic reticulum] => AMP [endoplasmic reticulum] + PPi [endoplasmic reticulum] + (2E)-hexadecenoyl-CoA [endoplasmic reticulum] | several | - | ACSL4 | -
Long-Chain-Fatty-Acid---Coa Ligase (No2) | 0.0095785 prot_O95573 [extracellular] + pmet_r1251 [endoplasmic reticulum] => AMP [endoplasmic reticulum] + PPi [endoplasmic reticulum] + (2E)-hexadecenoyl-CoA [endoplasmic reticulum] | several | - | ACSL3 | -
Long-Chain-Fatty-Acid---Coa Ligase (No3) | 0.0095785 prot_Q5FVE4 [extracellular] + pmet_r1251 [endoplasmic reticulum] => AMP [endoplasmic reticulum] + PPi [endoplasmic reticulum] + (2E)-hexadecenoyl-CoA [endoplasmic reticulum] | several | - | ACSBG2 | -
Long-Chain-Fatty-Acid---Coa Ligase (No4) | 0.0095785 prot_O14975 [extracellular] + pmet_r1251 [endoplasmic reticulum] => AMP [endoplasmic reticulum] + PPi [endoplasmic reticulum] + (2E)-hexadecenoyl-CoA [endoplasmic reticulum] | several | - | SLC27A2 | -
Long-Chain-Fatty-Acid---Coa Ligase (No5) | 0.0095785 prot_P33121 [extracellular] + pmet_r1251 [endoplasmic reticulum] => AMP [endoplasmic reticulum] + PPi [endoplasmic reticulum] + (2E)-hexadecenoyl-CoA [endoplasmic reticulum] | several | - | ACSL1 | -
Long-Chain-Fatty-Acid---Coa Ligase (No6) | 0.0095785 prot_Q9UKU0 [extracellular] + pmet_r1251 [endoplasmic reticulum] => AMP [endoplasmic reticulum] + PPi [endoplasmic reticulum] + (2E)-hexadecenoyl-CoA [endoplasmic reticulum] | several | - | ACSL6 | -
Long-Chain-Fatty-Acid---Coa Ligase (No7) | 0.0095785 prot_Q9ULC5 [extracellular] + pmet_r1251 [endoplasmic reticulum] => AMP [endoplasmic reticulum] + PPi [endoplasmic reticulum] + (2E)-hexadecenoyl-CoA [endoplasmic reticulum] | several | - | ACSL5 | -
Long-Chain-Fatty-Acid---Coa Ligase (arm) | ATP + CoA + 8 H+ + stearidonic acid => pmet_r1253 | endoplasmic reticulum | - | ACSL4 or ACSL3 or ACSBG2 or SLC27A2 or ACSL1 or ACSL6 or ACSL5 | -
Long-Chain-Fatty-Acid---Coa Ligase (No1) | 0.0095785 prot_O60488 [extracellular] + pmet_r1253 [endoplasmic reticulum] => AMP [endoplasmic reticulum] + PPi [endoplasmic reticulum] + stearoyl-CoA [endoplasmic reticulum] | several | - | ACSL4 | -
Long-Chain-Fatty-Acid---Coa Ligase (No2) | 0.0095785 prot_O95573 [extracellular] + pmet_r1253 [endoplasmic reticulum] => AMP [endoplasmic reticulum] + PPi [endoplasmic reticulum] + stearoyl-CoA [endoplasmic reticulum] | several | - | ACSL3 | -
Long-Chain-Fatty-Acid---Coa Ligase (No3) | 0.0095785 prot_Q5FVE4 [extracellular] + pmet_r1253 [endoplasmic reticulum] => AMP [endoplasmic reticulum] + PPi [endoplasmic reticulum] + stearoyl-CoA [endoplasmic reticulum] | several | - | ACSBG2 | -
Long-Chain-Fatty-Acid---Coa Ligase (No4) | 0.0095785 prot_O14975 [extracellular] + pmet_r1253 [endoplasmic reticulum] => AMP [endoplasmic reticulum] + PPi [endoplasmic reticulum] + stearoyl-CoA [endoplasmic reticulum] | several | - | SLC27A2 | -
Long-Chain-Fatty-Acid---Coa Ligase (No5) | 0.0095785 prot_P33121 [extracellular] + pmet_r1253 [endoplasmic reticulum] => AMP [endoplasmic reticulum] + PPi [endoplasmic reticulum] + stearoyl-CoA [endoplasmic reticulum] | several | - | ACSL1 | -
Long-Chain-Fatty-Acid---Coa Ligase (No6) | 0.0095785 prot_Q9UKU0 [extracellular] + pmet_r1253 [endoplasmic reticulum] => AMP [endoplasmic reticulum] + PPi [endoplasmic reticulum] + stearoyl-CoA [endoplasmic reticulum] | several | - | ACSL6 | -
Long-Chain-Fatty-Acid---Coa Ligase (No7) | 0.0095785 prot_Q9ULC5 [extracellular] + pmet_r1253 [endoplasmic reticulum] => AMP [endoplasmic reticulum] + PPi [endoplasmic reticulum] + stearoyl-CoA [endoplasmic reticulum] | several | - | ACSL5 | -
Long-Chain-Fatty-Acid---Coa Ligase (arm) | ATP + CoA + linolenate => pmet_r1259 | endoplasmic reticulum | - | ACSL4 or ACSL3 or ACSBG2 or SLC27A2 or ACSL1 or ACSL6 or ACSL5 | -
Long-Chain-Fatty-Acid---Coa Ligase (No1) | 0.0095785 prot_O60488 [extracellular] + pmet_r1259 [endoplasmic reticulum] => AMP [endoplasmic reticulum] + gamma-linolenoyl-CoA [endoplasmic reticulum] + PPi [endoplasmic reticulum] | several | - | ACSL4 | -
RE3103R (arm) | gamma-linolenoyl-CoA + H+ + malonyl-CoA => pmet_RE3103R | endoplasmic reticulum | - | ELOVL5 or ELOVL1 or ELOVL6 or ELOVL2 | -
RE3103R (No1) | 0.00010288 prot_Q9NYP7 [extracellular] + pmet_RE3103R [endoplasmic reticulum] => CO2 [endoplasmic reticulum] + CoA [endoplasmic reticulum] + 3-oxo-dihomo-gamma-linolenoyl-CoA [endoplasmic reticulum] | several | - | ELOVL5 | -
RE3103R (No2) | 0.00010288 prot_Q9BW60 [extracellular] + pmet_RE3103R [endoplasmic reticulum] => CO2 [endoplasmic reticulum] + CoA [endoplasmic reticulum] + 3-oxo-dihomo-gamma-linolenoyl-CoA [endoplasmic reticulum] | several | - | ELOVL1 | -
RE3103R (No3) | 0.00010288 prot_Q9H5J4 [extracellular] + pmet_RE3103R [endoplasmic reticulum] => CO2 [endoplasmic reticulum] + CoA [endoplasmic reticulum] + 3-oxo-dihomo-gamma-linolenoyl-CoA [endoplasmic reticulum] | several | - | ELOVL6 | -
RE3103R (No4) | 0.00010288 prot_Q9NXB9 [extracellular] + pmet_RE3103R [endoplasmic reticulum] => CO2 [endoplasmic reticulum] + CoA [endoplasmic reticulum] + 3-oxo-dihomo-gamma-linolenoyl-CoA [endoplasmic reticulum] | several | - | ELOVL2 | -
Long-Chain-Fatty-Acid---Coa Ligase (No2) | 0.0095785 prot_O95573 [extracellular] + pmet_r1259 [endoplasmic reticulum] => AMP [endoplasmic reticulum] + gamma-linolenoyl-CoA [endoplasmic reticulum] + PPi [endoplasmic reticulum] | several | - | ACSL3 | -
Long-Chain-Fatty-Acid---Coa Ligase (No3) | 0.0095785 prot_Q5FVE4 [extracellular] + pmet_r1259 [endoplasmic reticulum] => AMP [endoplasmic reticulum] + gamma-linolenoyl-CoA [endoplasmic reticulum] + PPi [endoplasmic reticulum] | several | - | ACSBG2 | -
Long-Chain-Fatty-Acid---Coa Ligase (No4) | 0.0095785 prot_O14975 [extracellular] + pmet_r1259 [endoplasmic reticulum] => AMP [endoplasmic reticulum] + gamma-linolenoyl-CoA [endoplasmic reticulum] + PPi [endoplasmic reticulum] | several | - | SLC27A2 | -
Long-Chain-Fatty-Acid---Coa Ligase (No5) | 0.0095785 prot_P33121 [extracellular] + pmet_r1259 [endoplasmic reticulum] => AMP [endoplasmic reticulum] + gamma-linolenoyl-CoA [endoplasmic reticulum] + PPi [endoplasmic reticulum] | several | - | ACSL1 | -
Long-Chain-Fatty-Acid---Coa Ligase (No6) | 0.0095785 prot_Q9UKU0 [extracellular] + pmet_r1259 [endoplasmic reticulum] => AMP [endoplasmic reticulum] + gamma-linolenoyl-CoA [endoplasmic reticulum] + PPi [endoplasmic reticulum] | several | - | ACSL6 | -
Long-Chain-Fatty-Acid---Coa Ligase (No7) | 0.0095785 prot_Q9ULC5 [extracellular] + pmet_r1259 [endoplasmic reticulum] => AMP [endoplasmic reticulum] + gamma-linolenoyl-CoA [endoplasmic reticulum] + PPi [endoplasmic reticulum] | several | - | ACSL5 | -
Long-Chain-Acyl Coenzyme A Dehydrogenase (arm) | 3-oxooleoyl-CoA + CoA => pmet_r1481 | mitochondria | - | (HADHB and ACAA2) or (ACAA1 and HADHB) | -
Long-Chain-Acyl Coenzyme A Dehydrogenase (No1) | 1.8769e-05 prot_P42765 [extracellular] + 1.8769e-05 prot_P55084 [extracellular] + pmet_r1481 [mitochondria] => acetyl-CoA [mitochondria] + palmitoleoyl-CoA [mitochondria] | several | - | HADHB and ACAA2 | -
Long-Chain-Acyl Coenzyme A Dehydrogenase (No2) | 1.8769e-05 prot_P55084 [extracellular] + 1.8769e-05 prot_P09110 [extracellular] + pmet_r1481 [mitochondria] => acetyl-CoA [mitochondria] + palmitoleoyl-CoA [mitochondria] | several | - | ACAA1 and HADHB | -
Long-Chain-Fatty-Acid- Coenzyme A Ligase (arm) | ATP + CoA + palmitolate => pmet_RE2912M | mitochondria | - | ACSL4 or ACSL3 or ACSL1 or ACSL6 or ACSL5 | -
Long-Chain-Fatty-Acid- Coenzyme A Ligase (No1) | 0.0095785 prot_O60488 [extracellular] + pmet_RE2912M [mitochondria] => AMP [mitochondria] + palmitoleoyl-CoA [mitochondria] + PPi [mitochondria] | several | - | ACSL4 | -
Long-Chain-Fatty-Acid- Coenzyme A Ligase (No2) | 0.0095785 prot_O95573 [extracellular] + pmet_RE2912M [mitochondria] => AMP [mitochondria] + palmitoleoyl-CoA [mitochondria] + PPi [mitochondria] | several | - | ACSL3 | -
Long-Chain-Fatty-Acid- Coenzyme A Ligase (No3) | 0.0095785 prot_P33121 [extracellular] + pmet_RE2912M [mitochondria] => AMP [mitochondria] + palmitoleoyl-CoA [mitochondria] + PPi [mitochondria] | several | - | ACSL1 | -
Long-Chain-Fatty-Acid- Coenzyme A Ligase (No4) | 0.0095785 prot_Q9UKU0 [extracellular] + pmet_RE2912M [mitochondria] => AMP [mitochondria] + palmitoleoyl-CoA [mitochondria] + PPi [mitochondria] | several | - | ACSL6 | -
Long-Chain-Fatty-Acid- Coenzyme A Ligase (No5) | 0.0095785 prot_Q9ULC5 [extracellular] + pmet_RE2912M [mitochondria] => AMP [mitochondria] + palmitoleoyl-CoA [mitochondria] + PPi [mitochondria] | several | - | ACSL5 | -
Long-Chain-Fatty-Acid- Coenzyme A Ligase (arm) | ATP + CoA + palmitolate => pmet_RE2912X | peroxisome | - | ACSL4 or ACSL3 or SLC27A2 or ACSL1 or ACSL6 or ACSL5 | -
Long-Chain-Fatty-Acid- Coenzyme A Ligase (No1) | 0.0095785 prot_O60488 [extracellular] + pmet_RE2912X [peroxisome] => AMP [peroxisome] + palmitoleoyl-CoA [peroxisome] + PPi [peroxisome] | several | - | ACSL4 | -
RE2913X (arm) | FAD + palmitoleoyl-CoA => pmet_RE2913X | peroxisome | - | ACOX3 or ACOX1 | -
RE2913X (No1) | 12.8601 prot_O15254 [extracellular] + pmet_RE2913X [peroxisome] => FADH2 [peroxisome] + trans,cis-hexadeca-2,9-dienoyl-CoA [peroxisome] | several | - | ACOX3 | -
RE2913X (reversible) (arm) | FADH2 + trans,cis-hexadeca-2,9-dienoyl-CoA => pmet_RE2913X_REV | peroxisome | - | ACOX3 or ACOX1 | -
RE2913X (reversible) (No1) | 12.8601 prot_O15254 [extracellular] + pmet_RE2913X_REV [peroxisome] => FAD [peroxisome] + palmitoleoyl-CoA [peroxisome] | several | - | ACOX3 | -
RE2913X (reversible) (No2) | 12.8601 prot_Q15067 [extracellular] + pmet_RE2913X_REV [peroxisome] => FAD [peroxisome] + palmitoleoyl-CoA [peroxisome] | several | - | ACOX1 | -
RE2913X (No2) | 12.8601 prot_Q15067 [extracellular] + pmet_RE2913X [peroxisome] => FADH2 [peroxisome] + trans,cis-hexadeca-2,9-dienoyl-CoA [peroxisome] | several | - | ACOX1 | -
Long-Chain-Fatty-Acid- Coenzyme A Ligase (No2) | 0.0095785 prot_O95573 [extracellular] + pmet_RE2912X [peroxisome] => AMP [peroxisome] + palmitoleoyl-CoA [peroxisome] + PPi [peroxisome] | several | - | ACSL3 | -
Long-Chain-Fatty-Acid- Coenzyme A Ligase (No3) | 0.0095785 prot_O14975 [extracellular] + pmet_RE2912X [peroxisome] => AMP [peroxisome] + palmitoleoyl-CoA [peroxisome] + PPi [peroxisome] | several | - | SLC27A2 | -
Long-Chain-Fatty-Acid- Coenzyme A Ligase (No4) | 0.0095785 prot_P33121 [extracellular] + pmet_RE2912X [peroxisome] => AMP [peroxisome] + palmitoleoyl-CoA [peroxisome] + PPi [peroxisome] | several | - | ACSL1 | -
Long-Chain-Fatty-Acid- Coenzyme A Ligase (No5) | 0.0095785 prot_Q9UKU0 [extracellular] + pmet_RE2912X [peroxisome] => AMP [peroxisome] + palmitoleoyl-CoA [peroxisome] + PPi [peroxisome] | several | - | ACSL6 | -
Long-Chain-Fatty-Acid- Coenzyme A Ligase (No6) | 0.0095785 prot_Q9ULC5 [extracellular] + pmet_RE2912X [peroxisome] => AMP [peroxisome] + palmitoleoyl-CoA [peroxisome] + PPi [peroxisome] | several | - | ACSL5 | -
Acyl Coenzyme A Oxidase (No1) | cis,cis-myristo-5,8-dienoyl-CoA [mitochondria] + O2 [mitochondria] + 12.8601 prot_Q15067 [extracellular] => H2O2 [mitochondria] + trans-2-cis,cis-5,8-tetradecatrienoyl-CoA [mitochondria] | several | - | ACOX1 | -
RE3110R (arm) | (6Z,9Z,12Z,15Z)-octadecatetraenoyl-CoA + H+ + malonyl-CoA => pmet_RE3110R | endoplasmic reticulum | - | ELOVL5 or ELOVL1 or ELOVL6 or ELOVL2 | -
RE3110R (No1) | 0.00010288 prot_Q9NYP7 [extracellular] + pmet_RE3110R [endoplasmic reticulum] => CO2 [endoplasmic reticulum] + CoA [endoplasmic reticulum] + 3-keto-eicosa-8,11,14,17-all-cis-tetraenoyl-CoA [endoplasmic reticulum] | several | - | ELOVL5 | -
RE3112R (No1) | H+ [endoplasmic reticulum] + NADPH [endoplasmic reticulum] + 3-keto-eicosa-8,11,14,17-all-cis-tetraenoyl-CoA [endoplasmic reticulum] + 3.8052e-06 prot_Q9BW60 [extracellular] => NADP+ [endoplasmic reticulum] + 3(S)-hydroxy-all-cis-8,11,14,17-eicosatetraenoyl-CoA [endoplasmic reticulum] | several | - | ELOVL1 | -
RE3113R (No1) | 3(S)-hydroxy-all-cis-8,11,14,17-eicosatetraenoyl-CoA [endoplasmic reticulum] + 1.4172e-07 prot_Q9BW60 [extracellular] => H2O [endoplasmic reticulum] + eicosa-(2E,8Z,11Z,14Z,17Z)-pentaenoyl-CoA [endoplasmic reticulum] | several | - | ELOVL1 | -
RE3106R (No1) | H+ [endoplasmic reticulum] + NADPH [endoplasmic reticulum] + eicosa-(2E,8Z,11Z,14Z,17Z)-pentaenoyl-CoA [endoplasmic reticulum] + 3.8052e-06 prot_Q9BW60 [extracellular] => (8Z,11Z,14Z,17Z)-eicosatetraenoyl-CoA [endoplasmic reticulum] + NADP+ [endoplasmic reticulum] | several | - | ELOVL1 | -
RE3170R (arm) | (8Z,11Z,14Z,17Z)-eicosatetraenoyl-CoA + H+ + malonyl-CoA => pmet_RE3170R | endoplasmic reticulum | - | ELOVL5 or ELOVL1 or ELOVL6 or ELOVL2 | -
RE3170R (No1) | 0.00010288 prot_Q9NYP7 [extracellular] + pmet_RE3170R [endoplasmic reticulum] => CO2 [endoplasmic reticulum] + CoA [endoplasmic reticulum] + 3-oxo-docosa-10,13,16,19-all-cis-tetraenoyl-CoA [endoplasmic reticulum] | several | - | ELOVL5 | -
RE3171R (No1) | H+ [endoplasmic reticulum] + NADPH [endoplasmic reticulum] + 3-oxo-docosa-10,13,16,19-all-cis-tetraenoyl-CoA [endoplasmic reticulum] + 3.8052e-06 prot_Q9BW60 [extracellular] => NADP+ [endoplasmic reticulum] + 3(S)-hydroxy-docosa-10,13,16,19-all-cis-tetraenoyl-CoA [endoplasmic reticulum] | several | - | ELOVL1 | -
RE3172R (No1) | 3(S)-hydroxy-docosa-10,13,16,19-all-cis-tetraenoyl-CoA [endoplasmic reticulum] + 1.4172e-07 prot_Q9BW60 [extracellular] => H2O [endoplasmic reticulum] + trans,cis,cis,cis,cis-2,10,13,16,19-docosapentaenoyl-CoA [endoplasmic reticulum] | several | - | ELOVL1 | -
RE3169R (No1) | H+ [endoplasmic reticulum] + NADPH [endoplasmic reticulum] + trans,cis,cis,cis,cis-2,10,13,16,19-docosapentaenoyl-CoA [endoplasmic reticulum] + 3.8052e-06 prot_Q9BW60 [extracellular] => 10,13,16,19-docosatetraenoyl-CoA [endoplasmic reticulum] + NADP+ [endoplasmic reticulum] | several | - | ELOVL1 | -
RE3174R (arm) | 10,13,16,19-docosatetraenoyl-CoA + H+ + malonyl-CoA => pmet_RE3174R | endoplasmic reticulum | - | ELOVL5 or ELOVL1 or ELOVL6 or ELOVL2 | -
RE3174R (No1) | 0.00010288 prot_Q9NYP7 [extracellular] + pmet_RE3174R [endoplasmic reticulum] => CO2 [endoplasmic reticulum] + CoA [endoplasmic reticulum] + 3-oxo-tetracosa-12,15,18,21-all-cis-tetraenoyl-CoA [endoplasmic reticulum] | several | - | ELOVL5 | -